One subsystem of SRR9206371.asm1 (Gibbons-Lab/2021_microbiome_course_data), a genome-scale metabolic model of an organism or community that the file does not name: 8 reactions and 10 genes.
The model file names no subsystems; reactions are grouped by the subsystem or pathway that their identifiers have in BiGG, VMH, KEGG or MetaCyc, so a group may be only a fragment of its pathway.

- L-Glutamine + H2O => L-Glutamate + Ammonium in the cytosol. Glutaminase (EC 1.4.1.13, 1.4.7.1, 3.5.1.2, 3.5.1.38, 4.3.3.6, 6.3.4.2, 6.3.5.2, 6.3.5.4, 6.3.5.5), encoded by k141_23_14 or k141_26_179 or k141_26_180 or k141_29_152 or k141_7_8. Rhea 15889, 15890; KEGG R00256; MetaNetX MNXR100030.
- L-Glutamate + H+ => 4-Aminobutanoate + CO2 in the cytosol. Glutamate Decarboxylase (EC 4.1.1.15), encoded by k141_29_114. Rhea 17785, 17786; KEGG R00261; MetaNetX MNXR95942.
- L-Glutamate + H2O + NAD+ <=> 2-Oxoglutarate + H+ + NADH + Ammonium in the cytosol. Glutamate dehydrogenase  NAD (EC 1.4.1.2, 1.4.1.3, 1.4.1.4), encoded by k141_11_38. Rhea 15133, 15134; KEGG R00243; MetaNetX MNXR100085.
- L-Glutamate + H2O + NADP+ <=> 2-Oxoglutarate + H+ + NADPH + Ammonium in the cytosol. Glutamate dehydrogenase (NADP) (EC 1.4.1.13, 1.4.1.3, 1.4.1.4), encoded by k141_11_38 or k141_26_11 or k141_7_8. Rhea 11612, 11613; KEGG R00248; MetaNetX MNXR100086.
- 2-Oxoglutarate + L-Glutamine + H+ + NADH => 2 L-Glutamate + NAD+ in the cytosol. Glutamate synthase  NADH2 (EC 1.4.1.14), encoded by k141_26_66 or k141_7_8. Rhea 13753, 13754; KEGG R00093; MetaNetX MNXR100289.
- 2-Oxoglutarate + L-Glutamine + H+ + NADPH => 2 L-Glutamate + NADP+ in the cytosol. Glutamate synthase (NADPH) (EC 1.4.1.13), encoded by k141_26_66 or k141_7_8. Rhea 15501, 15502; KEGG R00114; MetaNetX MNXR100291.
- L-Glutamine + H2O => L-Glutamate + Ammonium in the periplasm. Glutaminase (EC 1.4.1.13, 1.4.7.1, 3.5.1.2, 3.5.1.38, 4.3.3.6, 6.3.4.2, 6.3.5.2, 6.3.5.4, 6.3.5.5), encoded by k141_4_350. Rhea 15889, 15890; KEGG R00256; MetaNetX MNXR100030.
- N-Acetyl-D-glucosamine 1-phosphate + H+ + UTP <=> Diphosphate + UDP-N-acetyl-D-galactosamine in the cytosol. UDP N acetylglucosamine diphosphorylase (EC 2.7.7.23), no gene assigned. MetaNetX MNXR105047.

Subsystem: Glutamate metabolism